De Novo Triacylglycerol Biosynthesis TG(22:0/17:0/a-17:0) (SMP0102535, PW103575)

Organism: Mus musculus
Category: Metabolic

Summary:
A triglyceride (TG, triacylglycerol, TAG, or triacylglyceride) is an ester derived from glycerol and three fatty acids. Triglycerides are the main constituents of body fat in humans and other animals, as well as vegetable fat. They are also present in the blood to enable the bidirectional transference of adipose fat and blood glucose from the liver, and are a major component of human skin oils (Wikipedia). De novo biosynthesis of triglycerides is also known as the phosphatidic acid pathway, and it is mainly associated with the liver and adipose tissue. All membrane-localized enzymes are coloured dark green in the image. First, dihydroxyacetone phosphate (or glycerone phosphate) from glycolysis is used by the cytosolic enzyme glycerol-3-phosphate dehydrogenase [NAD(+)] to synthesize sn-glycerol 3-phosphate. Second, the mitochondrial outer membrane enzyme glycerol-3-phosphate acyltransferase esterifies an acyl-group to the sn-1 position of sn-glycerol 3-phosphate to form 1-acyl-sn-glycerol 3-phosphate (lysophosphatidic acid or LPA). The next three steps are localized to the endoplasmic reticulum membrane. The enzyme 1-acyl-sn-glycerol-3-phosphate acyltransferase converts LPA into phosphatidic acid (1,2-diacyl-sn-glycerol 3-phosphate) by esterifying an acyl-group to the sn-2 position of the glycerol backbone. Next, magnesium-dependent phosphatidate phosphatase catalyzes the conversion of phosphatidic acid into diacylglycerol. Last, the enzyme diacylglycerol O-acyltransferase synthesizes triacylglycerol from diacylglycerol and a fatty acyl-CoA.

Proteins:
Diacylglycerol O-acyltransferase 1 (Dgat1, Q9Z2A7); Glycerol-3-phosphate acyltransferase 1, mitochondrial (Gpam, Q61586); Phosphatidate phosphatase LPIN1 (Lpin1, Q91ZP3); 1-acyl-sn-glycerol-3-phosphate acyltransferase beta (Agpat2, Q8K3K7); Glycerol-3-phosphate dehydrogenase [NAD(+)], cytoplasmic (Gpd1, P13707)

Metabolites:
Anteisoheptadecanoyl-CoA; Coenzyme A; DG(22:0/17:0/0:0); Dihydroxyacetone phosphate; Docosanoyl-CoA; Glycerol 3-phosphate; Heptadecanoyl-CoA; Hydrogen Ion; LPA(22:0/0:0); NAD; NADH; PA(22:0/17:0); Phosphate; TG(22:0/17:0/a-17:0); Water

Reactions and transport:
1. NADH + Dihydroxyacetone phosphate + Hydrogen Ion => NAD + Glycerol 3-phosphate; enzyme: Glycerol-3-phosphate dehydrogenase [NAD(+)], cytoplasmic (Gpd1)
2. Docosanoyl-CoA + Glycerol 3-phosphate => Coenzyme A + LPA(22:0/0:0); enzyme: Glycerol-3-phosphate acyltransferase 1, mitochondrial (Gpam)
3. Transport: LPA(22:0/0:0) [Mitochondrial Outer Membrane] => LPA(22:0/0:0) [Endoplasmic Reticulum Membrane]
4. Heptadecanoyl-CoA + LPA(22:0/0:0) => Coenzyme A + PA(22:0/17:0); enzyme: 1-acyl-sn-glycerol-3-phosphate acyltransferase beta (Agpat2)
5. Water + PA(22:0/17:0) => Phosphate + DG(22:0/17:0/0:0); enzyme: Phosphatidate phosphatase LPIN1 (Lpin1)
6. Anteisoheptadecanoyl-CoA + DG(22:0/17:0/0:0) => Coenzyme A + TG(22:0/17:0/a-17:0); enzyme: Diacylglycerol O-acyltransferase 1 (Dgat1)

Linked pathways:
Glycolysis via Dihydroxyacetone phosphate